Model Exported from COBRA Toolbox (hongzhonglu/yeast_GEM_multi_omics_analysis): Steroid biosynthesis
Organism: Saccharomyces cerevisiae S288C
30 reactions and 16 genes.

1. acyl-CoA:sterol acyltransferase (oleoyl-CoA:episterol), ER membrane
   oleoyl-CoA + episterol ⇌ coenzyme A + episteryl oleate  (cytoplasm)
   Genes: ARE1

2. acyl-CoA:sterol acyltransferase (oleoyl-CoA:ergosterol), ER membrane
   oleoyl-CoA + ergosterol → coenzyme A + ergosteryl oleate  (cytoplasm)
   Genes: ARE1 or ARE2
   Note: rxnDirection curated (PR #227)

3. acyl-CoA:sterol acyltransferase (oleoyl-CoA:fecosterol), ER membrane
   oleoyl-CoA + fecosterol ⇌ coenzyme A + fecosteryl oleate  (cytoplasm)
   Genes: ARE1

4. acyl-CoA:sterol acyltransferase (oleoyl-CoA:lanosterol), ER membrane
   oleoyl-CoA + lanosterol → coenzyme A + lanosteryl oleate  (cytoplasm)
   Genes: ARE1
   Note: rxnDirection curated (PR #227)

5. acyl-CoA:sterol acyltransferase (oleoyl-CoA:zymosterol), ER membrane
   oleoyl-CoA + zymosterol ⇌ coenzyme A + zymosteryl oleate  (cytoplasm)
   Genes: ARE1

6. acyl-CoA:sterol acyltransferase (palmitoleoyl-CoA:episterol), ER membrane
   palmitoleoyl-CoA(4-) + episterol ⇌ coenzyme A + episteryl palmitoleate  (cytoplasm)
   Genes: ARE1

7. acyl-CoA:sterol acyltransferase (palmitoleoyl-CoA:ergosterol), ER membrane
   palmitoleoyl-CoA(4-) + ergosterol ⇌ coenzyme A + ergosteryl palmitoleate  (cytoplasm)
   Genes: ARE1 or ARE2

8. acyl-CoA:sterol acyltransferase (palmitoleoyl-CoA:fecosterol), ER membrane
   palmitoleoyl-CoA(4-) + fecosterol ⇌ coenzyme A + fecosteryl palmitoleate  (cytoplasm)
   Genes: ARE1

9. acyl-CoA:sterol acyltransferase (palmitoleoyl-CoA:lanosterol), ER membrane
   palmitoleoyl-CoA(4-) + lanosterol ⇌ coenzyme A + lanosteryl palmitoleate  (cytoplasm)
   Genes: ARE1

10. acyl-CoA:sterol acyltransferase (palmitoleoyl-CoA:zymosterol), ER membrane
   palmitoleoyl-CoA(4-) + zymosterol ⇌ coenzyme A + zymosteryl palmitoleate  (cytoplasm)
   Genes: ARE1

11. C-s24 sterol reductase
   ergosta-5,7,22,24(28)-tetraen-3beta-ol + H+ + NADPH → ergosterol + NADP(+)  (cytoplasm)
   Genes: ERG4

12. lanosterol synthase
   (S)-2,3-epoxysqualene → lanosterol  (cytoplasm)
   Genes: ERG7

13. cytochrome P450 lanosterol 14-alpha-demethylase (NADP)
   2 H+ + lanosterol + 3 NADPH + 3 oxygen → 4,4-dimethyl-5alpha-cholesta-8,14,24-trien-3beta-ol + formate + 4 H2O + 3 NADP(+)  (cytoplasm)
   Genes: ERG11 and NCP1

14. C-14 sterol reductase
   4,4-dimethyl-5alpha-cholesta-8,14,24-trien-3beta-ol + H+ + NADPH → 14-demethyllanosterol + NADP(+)  (cytoplasm)
   Genes: ERG24

15. C-4 sterol methyl oxidase (4,4-dimethylzymosterol)
   14-demethyllanosterol + 5 H+ + 3 oxygen + 6 Ferrocytochrome b5 → 4beta-methylzymosterol-4alpha-carboxylic acid + 4 H2O + 6 Ferricytochrome b5  (cytoplasm)
   Genes: ERG25
   Note: model.S(601,217) curated (PR #222)

16. C-3 sterol dehydrogenase (4-methylzymosterol)
   4beta-methylzymosterol-4alpha-carboxylic acid + NAD → 3-dehydro-4-methylzymosterol + carbon dioxide + NADH  (cytoplasm)
   Genes: ERG26
   Note: model.S(601,211) curated (PR #222)

17. C-3 sterol keto reductase (4-methylzymosterol)
   3-dehydro-4-methylzymosterol + H+ + NADPH → 4alpha-methylzymosterol + NADP(+)  (cytoplasm)
   Genes: ERG27

18. C-4 methyl sterol oxidase
   4alpha-methylzymosterol + H+ + NADPH + oxygen → H2O + NADP(+) + zymosterol intermediate 1a  (cytoplasm)
   Genes: ERG25

19. C-3 sterol dehydrogenase
   NADP(+) + zymosterol intermediate 1c → carbon dioxide + NADPH + zymosterol intermediate 2  (cytoplasm)
   Genes: ERG26
   Note: model.S(601,210) curated (PR #222)

20. C-3 sterol keto reductase (zymosterol)
   H+ + NADPH + zymosterol intermediate 2 → NADP(+) + zymosterol  (cytoplasm)
   Genes: ERG27

21. S-adenosyl-methionine delta-24-sterol-c-methyltransferase
   S-adenosyl-L-methionine + zymosterol → fecosterol + H+ + S-adenosyl-L-homocysteine  (cytoplasm)
   Genes: ERG6

22. C-8 sterol isomerase
   fecosterol → episterol  (cytoplasm)
   Genes: ERG2

23. C-5 sterol desaturase
   episterol + H+ + NADPH + oxygen → ergosta-5,7,24(28)-trien-3beta-ol + 2 H2O + NADP(+)  (cytoplasm)
   Genes: ERG3

24. C-22 sterol desaturase (NADP)
   ergosta-5,7,24(28)-trien-3beta-ol + H+ + NADPH + oxygen → ergosta-5,7,22,24(28)-tetraen-3beta-ol + 2 H2O + NADP(+)  (cytoplasm)
   Genes: ERG5

25. cholestenol delta-isomerase, lumped reaction
   oxygen + S-adenosyl-L-methionine + zymosterol → ergosta-5,7,22,24(28)-tetraen-3beta-ol + H+ + 2 H2O + S-adenosyl-L-homocysteine  (cytoplasm)

26. C-4 methyl sterol oxidase
   H+ + NADPH + oxygen + zymosterol intermediate 1a → 2 H2O + NADP(+) + zymosterol intermediate 1b  (cytoplasm)
   Genes: ERG25

27. C-4 methyl sterol oxidase
   NADPH + oxygen + zymosterol intermediate 1b → H2O + NADP(+) + zymosterol intermediate 1c  (cytoplasm)
   Genes: ERG25
   Note: model.S(601,216) curated (PR #222)

28. squalene epoxidase (NAD)
   H+ + NADH + oxygen + squalene → (S)-2,3-epoxysqualene + H2O + NAD  (cytoplasm)
   Genes: ERG1

29. squalene epoxidase (NADP)
   H+ + NADPH + oxygen + squalene → (S)-2,3-epoxysqualene + H2O + NADP(+)  (cytoplasm)
   Genes: ERG1

30. squalene synthase
   2 farnesyl diphosphate + H+ + NADPH → 2 diphosphate + NADP(+) + squalene  (cytoplasm)
   Genes: ERG9

Genes: ARE1, ARE2, ERG24, ERG5, ERG26, ERG27, ERG25, ERG3, ERG2, ERG4, ERG11, NCP1, ERG7, ERG6, ERG1, ERG9